One subsystem of Generated by homology with MetaCyc database (JunGeng/Microbiota-D3), a genome-scale metabolic model of Parabacteroides distasonis ATCC 8503: 4 reactions and 5 genes.

1. 3-deoxy-D-manno-octulosonate 8-phosphate synthase;3-deoxy-8-phosphooctulonate synthase, EC 2.5.1.55
   D-arabinofuranose 5-phosphate + phosphoenolpyruvate + H2O -> 3-deoxy-D-manno-octulosonate 8-phosphate + phosphate  (system)
   Genes: WP_008780822.1

2. 3-deoxy-D-manno-octulosonate 8-phosphate phosphatase, EC 3.1.3.45
   3-deoxy-D-manno-octulosonate 8-phosphate + H2O -> 3-deoxy-alpha-D-manno-2-octulosonate + phosphate  (system)
   Genes: FQN59_RS14400 [WP_005865795.1]

3. 3-deoxy-manno-octulosonate cytidylyltransferase;CMP-3-deoxy-D-manno-2-octulosonate synthetase, EC 2.7.7.38
   CTP + 3-deoxy-alpha-D-manno-2-octulosonate -> CMP-3-deoxy-beta-D-manno-octulosonate + diphosphate  (system)
   Genes: WP_005855678.1 or WP_011966922.1

4. arabinose-5-phosphate isomerase;D-arabinose 5-phosphate isomerase, EC 5.3.1.13
   aldehydo-D-arabinose 5-phosphate <-> D-ribulose 5-phosphate  (system)
   Genes: FQN59_RS07395 [WP_005860581.1]

Subsystem: CMP-3-deoxy-D-manno-octulosonate biosynthesis